AGORA 1.03 Haemophilus haemolyticus M19501: Glyoxylate and dicarboxylate metabolism
Organism: Haemophilus haemolyticus M19501
4 reactions and 6 genes.

- Formate + NAD+ → CO2 + NADH in the cytosol. Formate Dehydrogenase (EC 1.2.1.2), encoded by g.23309.CDS.347 or g.23309.CDS.253 or g.23309.CDS.376.
- ATP + D-glycerate → D-Glycerate 2-phosphate + ADP + H+ in the cytosol. Glycerate Kinase (EC 2.7.1.165, 2.7.1.31), encoded by g.23309.CDS.153.
- glyoxylate + H+ + NADH → glycolate + NAD+ in the cytosol. Glycolate dehydrogenase (NAD) (EC 1.1.1.26, 1.1.1.29, 1.1.1.79), encoded by g.23309.CDS.1224.
- 2-phosphonatoglycolate(3-) + H2O → glycolate + phosphate in the cytosol. Phosphoglycolate Phosphatase (EC 3.1.3.18), encoded by g.23309.CDS.208.